Path2Models BMID000000141037: Limonene and pinene degradation
Organism: Acidothermus cellulolyticus (strain ATCC 43068 / 11B)
1 reaction and 1 gene.
The model assigns no subsystems; reactions are grouped by the KEGG pathway of their KEGG reaction, so a group may be only a fragment of its pathway. Arrows are two-way because the pipeline did not curate directions.

- H2O + perillyl aldehyde + NAD(+) ⇌ 2 H(+) + NADH(2-) + perillate in the intracellular. Aldehyde:NAD+ oxidoreductase (EC 1.2.1.3), encoded by Acel_0437.